One subsystem of AGORA2 Acinetobacter baumannii NIPH 1362, a genome-scale metabolic model of Acinetobacter baumannii NIPH 1362, version 2.01: 156 reactions and 105 genes.

1. Demand for ATP, Cytosolic
   ATP + H2O => ADP + H+ + phosphate  (cytosol)

2. DNA replication
   => DNA replication  (cytosol)
   Genes: F982_RS15030 and F982_RS04560 and F982_RS17910 and (F982_RS11650 or F982_RS23770) and unknown gene and F982_RS04545 and unknown gene and F982_RS15155 and F982_RS04550 and F982_RS04985 and F982_RS17125 and F982_RS22270 and F982_RS16290 and F982_RS11130 and F982_RS22610 and F982_RS15220 and unknown gene and F982_RS21675 and F982_RS15150 and F982_RS15210 and unknown gene and F982_RS16770 and unknown gene

3. Protein biosynthesis
   => Protein biosynthesis  (cytosol)
   Genes: F982_RS20560 and F982_RS15130 and F982_RS07410 and F982_RS21060 and F982_RS15965 and F982_RS20620 and F982_RS14900 and F982_RS20650 and F982_RS19210 and unknown gene and F982_RS20575 and F982_RS17530 and F982_RS16280 and F982_RS20625 and F982_RS17165 and F982_RS18975 and F982_RS20580 and F982_RS16025 and F982_RS14195 and F982_RS19000 and F982_RS20610 and F982_RS20600 and F982_RS20660 and F982_RS20550 and F982_RS20250 and F982_RS20535 and F982_RS06645 and F982_RS16005 and F982_RS16720 and (F982_RS05810 or F982_RS17025) and F982_RS15315 and F982_RS19415 and F982_RS20570 and F982_RS22760 and F982_RS10935 and F982_RS19410 and F982_RS20585 and F982_RS20595 and F982_RS16050 and F982_RS20615 and F982_RS20845 and F982_RS19960 and F982_RS04610 and F982_RS20630 and F982_RS07415 and F982_RS20565 and F982_RS20605 and F982_RS16725 and F982_RS20540 and F982_RS19150 and F982_RS18775 and F982_RS19130 and F982_RS16460 and F982_RS19145 and F982_RS21045 and F982_RS07040 and F982_RS12955 and F982_RS20590 and unknown gene and F982_RS16030 and F982_RS20525 and F982_RS20850 and F982_RS20255 and F982_RS14905 and F982_RS17540 and F982_RS21275 and F982_RS18195 and F982_RS20645 and F982_RS13300 and F982_RS20655 and F982_RS07405 and F982_RS20635 and F982_RS19405 and F982_RS17535 and F982_RS20545 and F982_RS20640 and F982_RS16000

4. RNA transcription
   => RNA transcription  (cytosol)
   Genes: F982_RS06565 and unknown gene and F982_RS19080 and unknown gene and F982_RS21050 and F982_RS18970 and F982_RS20120 and unknown gene and F982_RS05340 and F982_RS20530 and F982_RS17520 and F982_RS17525 and F982_RS17280

Boundary reactions, cytosol, leaves the system: 4-Hydroxy-benzyl alcohol; 5-deoxyribose; 5-Methylthio-D-ribose; S-Adenosyl-4-methylthio-2-oxobutanoate; Sodium; Biotin; 5-Deoxyadenosine; [ThiS protein].

Boundary reactions, extracellular space, both ways: 2-Hydroxyphenylacetate; 4-Aminobutanoate; 4-hydroxyphenylacetate; 7-Aminoclonazepam; Malonate; L-cysteate(1-); Acetate; Acetoacetate; Acetaldehyde; N-acetyl-D-glucosamine; Adenine; Adenosylcobalamin; 2-Oxoglutarate; D-alanine; L-alanine; L-alanyl-L-aspartate; L-alanyl-L-glutamine; L-alanyl-L-glutamate; L-alanylglycine; L-alanyl-L-histidine; L-alanyl-L-leucine; L-alanyl-L-threonine; Allantoin; 7-Amino Nitrozepam; Arbutin; L-arginine; L-aspartate; (R)-3-hydroxybutyrate; Butyrate; butanesulfonate; calcium(2+); Cob(I)alamin; Cob(II)alamin; Cadmium; L-cysteinylglycine; Chloramphenicol; Choline; Citrate; Chloride; Carbon dioxide; Co2+; cytosine; Cu2+; Cyanate; Clonazepam; ethanesulfonate; Ethanol; Fe2+; Fe3+; Ferrichrome; D-Fructose; Fumarate; D-Galactonate; galactitol; D-Glucosamine; glycolaldehyde; D-glucose; L-glutamate; Glycine; Glycyl-L-asparagine; Glycyl-L-aspartate; glycine betaine; Gly-Cys; Glycyl-L-glutamine; Glycyl-L-glutamate; Glycylleucine; Glycyl-L-methionine; Glycylphenylalanine; Glycylproline; Glycyl-L-tyrosine; proton; Water; Hexadecanoate (n-C16:0); hexanesulfonate; Hg2+; L-histidine; Hypoxanthine; L-isoleucine; Isethionic acid; potassium; D-lactate; L-lactate; L-leucine; L-lysine; L-malate; Maltose; D-Mannose; methanol; D-Methionine; L-methionine; L-methionyl-L-alanine; L-methionine-R-sulfoxide; L-Methionine Sulfoxide; magnesium; Mn2+; D-Mannitol; 3-(n-Morpholino)Propanesulfonic Acid; Menaquinone 8; methanesulfonate; Sodium; Nicotinate; Nitrosochloramphenicol; Ammonium; Nitrite; Nitrate; Nitrazepam, Benzalin, Neozepam; O2; octadecanoate (n-C18:0); Ornithine; oxalate(2-); phenylacetate; Lead; L-phenylalanine; Protoheme; keto-phenylpyruvate; hydrogenphosphate; Pimelate; (R)-Pantothenate; Diphosphate; L-proline; Riboflavin; Salicin; D-glucitol; D-serine; L-serine; sulfate; Spermidine; Succinate; Sucrose; sulfoacetate; Taurine; Thiamin; Trehalose; L-tryptophan; thiosulfate(2-); tetradecanoate (n-C14:0); L-tyrosine; uracil; L-valine; Xanthine; Zinc.

Boundary reactions, cytosol, both ways: Produced biomass; Sulfur; Thiocarboxy-[ThiS protein].

Subsystem: Exchange/demand reaction